One subsystem of KBase model GCF_000186345.1, a genome-scale metabolic model of Isosphaera pallida ATCC 43644: 7 reactions and 3 genes.
The model file names no subsystems; reactions are grouped by the subsystem or pathway that their identifiers have in BiGG, VMH, KEGG or MetaCyc, so a group may be only a fragment of its pathway.

- LL-2,6-Diaminopimelate <=> meso-2,6-Diaminopimelate in the cytosol. LL-2,6-Diaminoheptanedioate 2-epimerase (EC 5.1.1.7), encoded by ISOP_RS00195.
- H+ + meso-2,6-Diaminopimelate => CO2 + L-Lysine in the cytosol. meso-2,6-diaminoheptanedioate carboxy-lyase (L-lysine-forming) (EC 4.1.1.20), encoded by ISOP_RS06070.
- ATP + meso-2,6-Diaminopimelate + UDP-N-acetylmuramoyl-L-alanyl-D-glutamate => ADP + Phosphate + H+ + UDP-N-acetylmuramoyl-L-alanyl-D-gamma-glutamyl-meso-2-6-diaminopimelate in the cytosol. UDP-N-acetylmuramoyl-L-alanyl-D-glutamate:(L)-meso-2,6-diaminoheptanedioate gamma-ligase (ADP-forming) (EC 6.3.2.13), no gene assigned.
- ATP + Ala-Ala + UDP-N-acetylmuramoyl-L-alanyl-D-gamma-glutamyl-meso-2-6-diaminopimelate => ADP + Phosphate + H+ + UDP-N-acetylmuramoyl-L-alanyl-D-glutamyl-6-carboxy-L-lysyl-D-alanyl- D-alanine in the cytosol. UDP-N-acetylmuramoyl-L-alanyl-D-glutamyl-meso-2,6-diaminoheptanedioate:D-alanyl-D-alanine ligase(ADP-forming) (EC 6.3.2.10, 6.3.2.15), no gene assigned.
- L-2-Amino-6-oxopimelate => H2O + H+ + tetrahydrodipicolinate in the cytosol. rxn03012 (EC 3.5.99.-), no gene assigned.
- 2-Oxoglutarate + N-Succinyl-L-2,6-diaminopimelate <=> L-Glutamate + N-Succinyl-L-2-amino-6-oxopimelate in the cytosol. N-Succinyl-L-2,6-diaminoheptanedioate:2-oxoglutarate amino-transferase (EC 2.6.1.17), encoded by ISOP_RS12605.
- NADPH + H+ + Dihydrodipicolinate => NADP + tetrahydrodipicolinate in the cytosol. 2,3,4,5-Tetrahydrodipicolinate:NADP+ oxidoreductase (EC 1.3.1.26), no gene assigned.

Subsystem: Lysine biosynthesis